PWY-8279 in an organism or community that the file does not name
Subsystem of Oscillatoria-nigro-viridis (paromita98/RECONSTRUCTION-OF-GENOME-SCALE-METABOLIC-MODEL), a genome-scale metabolic model of an organism or community that the file does not name. It holds 87 reactions and 7 genes.

reaction | equation | compartment | EC | gene rule | PMID
Butanoate:CoA ligase (AMP-forming) | ATP + CoA + Butyrate -> PPi + H+ + AMP + Butyryl-CoA | cytosol | 6.2.1.3 | - | -
Palmitate:CoA ligase (AMP-forming) | ATP + CoA + Palmitate -> PPi + H+ + AMP + Palmitoyl-CoA | cytosol | 6.2.1.3 | - | -
FACOAL140(ISO) | ATP + CoA + fa1 -> PPi + AMP + fa1coa | cytosol | 6.2.1.3 | - | -
FACOAL150(anteiso) | ATP + CoA + fa4 -> PPi + AMP + fa4coa | cytosol | 6.2.1.3 | - | -
FACOAL150(ISO) | ATP + CoA + fa3 -> PPi + AMP + fa3coa | cytosol | 6.2.1.3 | - | -
FACOAL160(ISO) | ATP + CoA + fa6 -> PPi + AMP + fa6coa | cytosol | 6.2.1.3 | - | -
FACOAL170(anteiso) | ATP + CoA + fa12 -> PPi + AMP + fa12coa | cytosol | 6.2.1.3 | - | -
FACOAL170(ISO) | ATP + CoA + fa11 -> PPi + AMP + fa11coa | cytosol | 6.2.1.3 | - | -
(3R)-3-Hydroxybutanoyl-[acyl-carrier-protein] hydro-lyase | (R)-3-Hydroxybutanoyl-[acyl-carrier protein] -> H2O + But-2-enoyl-[acyl-carrier protein] | cytosol | 4.2.1.59, 4.2.1.58, 4.2.1.60, 4.2.1.61 | - | -
3-hydroxyacyl-[acyl-carrier-protein] dehydratase (n-C4:0) | (R)-3-Hydroxyacyl-[acyl-carrier protein] <-> H2O + But-2-enoyl-[acyl-carrier protein] | cytosol | 4.2.1.59, 4.2.1.58, 4.2.1.60, 4.2.1.61 | - | -
(3R)-3-Hydroxybutanoyl-[acyl-carrier-protein] hydro-lyase | D-3-Hydroxyhexanoyl-[acp] <-> H2O + (2E)-Hexenoyl-[acp] | cytosol | 2.3.1.86 | - | -
Hexanoyl-[acyl-carrier protein]:oxoacyl- and enoyl-reducing and thioester-hydrolysing) | H+ + NADPH + (2E)-Hexenoyl-[acp] -> NADP + Hexanoyl-ACP | cytosol | 1.3.1.39, 1.3.1.10 | NC_019729_1_6474341_6475099 | -
hexanoyl-[acyl-carrier protein]:malonyl-[acyl-carrier-protein] C-acyltransferase (decarboxylating) | H+ + Hexanoyl-ACP + Malonyl-acyl-carrierprotein- -> CO2 + 3-oxooctanoyl-acp + ACP | cytosol | 2.3.1.179, 2.3.1.41 | NC_019729_1_1586408_1585446 or NC_019729_1_2585657_2584425 | -
(3R)-3-Hydroxyoctanoyl-[acyl-carrier-protein]:NADP+ oxidoreductase | NADP + (R)-3-Hydroxyoctanoyl-[acyl-carrier protein] <-> H+ + NADPH + 3-oxooctanoyl-acp | cytosol | 1.1.1.100 | NC_019729_1_5991092_5991823 | -
(3R)-3-Hydroxypalmitoyl-[acyl-carrier-protein] hydro-lyase | R-3-hydroxypalmitoyl-acyl-carrierprotein- <-> H2O + (2E)-Hexadecenoyl-[acp] | cytosol | 2.3.1.86 | - | -
trans hexadecenoyl-[acp] reductase (NADPH, B-specific) | H+ + NADPH + (2E)-Hexadecenoyl-[acp] <-> NADP + Palmitoyl-ACP | cytosol | 1.3.1.39, 1.3.1.10 | NC_019729_1_6474341_6475099 | -
3-oxoacyl-[acyl-carrier-protein] synthase (n-C18:0) | H+ + Malonyl-acyl-carrierprotein- + Palmitoyl-ACP -> CO2 + ACP + 3-Oxooctadecanoyl-[acyl-carrier protein] | cytosol | 2.3.1.179, 2.3.1.41 | NC_019729_1_2585657_2584425 | -
3-oxoacyl-[acyl-carrier-protein] reductase (n-C18:0) | H+ + NADPH + 3-Oxooctadecanoyl-[acyl-carrier protein] <-> NADP + R-3-Hydroxyoctadecanoyl-acyl-carrierprotein- | cytosol | 1.1.1.100 | NC_019729_1_5991092_5991823 | -
3-hydroxyacyl-[acyl-carrier-protein] dehydratase (n-C18:0) | R-3-Hydroxyoctadecanoyl-acyl-carrierprotein- -> H2O + trans-octadec-2-enoyl-[acyl-carrier protein] | cytosol | 4.2.1.59, 4.2.1.58, 4.2.1.60, 4.2.1.61 | - | -
(3R)-3-Hydroxybutanoyl-[acyl-carrier-protein] hydro-lyase | (R)-3-Hydroxyoctanoyl-[acyl-carrier protein] -> H2O + (2E)-Octenoyl-[acp] | cytosol | 2.3.1.86 | - | -
Octanoyl-[acyl-carrier protein]:malonyl-CoA C-acyltransferase(decarboxylating, oxoacyl- and enoyl-reducing and thioester-hydrolysing) | H+ + NADPH + (2E)-Octenoyl-[acp] -> NADP + Octanoyl-ACP | cytosol | 1.3.1.39, 1.3.1.10 | NC_019729_1_6474341_6475099 | -
Octanoyl-[acyl-carrier protein]:malonyl-[acyl-carrier-protein] C-acyltransferase (decarboxylating) | H+ + Octanoyl-ACP + Malonyl-acyl-carrierprotein- -> CO2 + 3-oxodecanoyl-acp + ACP | cytosol | 2.3.1.179, 2.3.1.41 | NC_019729_1_1586408_1585446 or NC_019729_1_2585657_2584425 | -
(3R)-3-Hydroxydecanoyl-[acyl-carrier-protein]:NADP+ oxidoreductase | H+ + NADPH + 3-oxodecanoyl-acp -> NADP + (R)-3-Hydroxydecanoyl-[acyl-carrier protein] | cytosol | 1.1.1.100 | NC_019729_1_5991092_5991823 | -
(3R)-3-Hydroxybutanoyl-[acyl-carrier-protein] hydro-lyase | (R)-3-Hydroxydecanoyl-[acyl-carrier protein] <-> H2O + (2E)-Decenoyl-[acp] | cytosol | 2.3.1.86 | - | -
fatty-acyl-ACP hydrolase | H2O + Octanoyl-ACP -> H+ + ACP + octanoate | cytosol | 3.1.2.14 | - | -
octanoyl-CoA ligase | ATP + CoA + octanoate -> PPi + H+ + AMP + Octanoyl-CoA | cytosol | 6.2.1.3 | - | -
(3R)-3-Hydroxypalmitoyl-[acyl-carrier-protein] hydro-lyase | HMA <-> H2O + (2E)-Tetradecenoyl-[acp] | cytosol | 2.3.1.86 | - | -
(3R)-3-Hydroxypalmitoyl-[acyl-carrier-protein]:NADP+ oxidoreductase | NADP + R-3-hydroxypalmitoyl-acyl-carrierprotein- <-> H+ + NADPH + 3-oxohexadecanoyl-acp | cytosol | 1.1.1.100 | NC_019729_1_5991092_5991823 | -
(3R)-3-Hydroxyhexanoyl-[acyl-carrier-protein]:NADP+ oxidoreductase | NADP + D-3-Hydroxyhexanoyl-[acp] <-> H+ + NADPH + 3-Oxohexanoyl-[acp] | cytosol | 1.1.1.100 | NC_019729_1_5991092_5991823 | -
(3R)-3-Hydroxybutanoyl-[acyl-carrier protein]:NADP+ oxidoreductase | NADP + (R)-3-Hydroxybutanoyl-[acyl-carrier protein] <-> H+ + NADPH + Acetoacetyl-ACP | cytosol | 1.1.1.100 | NC_019729_1_5991092_5991823 | -
(3R)-3-Hydroxydodecanoyl-[acyl-carrier-protein]:NADP+ oxidoreductase | NADP + D-3-Hydroxydodecanoyl-[acp] <-> H+ + NADPH + 3-oxododecanoyl-acp | cytosol | 1.1.1.100 | NC_019729_1_5991092_5991823 | -
(3R)-3-Hydroxytetradecanoyl-[acyl-carrier-protein]:NADP+ oxidoreductase | NADP + HMA <-> H+ + NADPH + 3-oxotetradecanoyl-acp | cytosol | 1.1.1.100 | NC_019729_1_5991092_5991823 | -
Tetradecanoyl-[acyl-carrier protein]:malonyl-[acyl-carrier-protein] C-acyltransferase (decarboxylating) | H+ + Myristoyl-ACP + Malonyl-acyl-carrierprotein- -> CO2 + 3-oxohexadecanoyl-acp + ACP | cytosol | 2.3.1.179, 2.3.1.41 | NC_019729_1_1586408_1585446 or NC_019729_1_2585657_2584425 | -
butyryl-[acyl-carrier protein]:malonyl-[acyl-carrier-protein] C-acyltransferase (decarboxylating) | H+ + Butyryl-ACP + Malonyl-acyl-carrierprotein- -> CO2 + 3-Oxohexanoyl-[acp] + ACP | cytosol | 2.3.1.179, 2.3.1.41 | NC_019729_1_1586408_1585446 or NC_019729_1_2585657_2584425 | -
Decanoyl-[acyl-carrier protein]:malonyl-[acyl-carrier-protein] C-acyltransferase (decarboxylating) | H+ + Decanoyl-ACP + Malonyl-acyl-carrierprotein- -> CO2 + 3-oxododecanoyl-acp + ACP | cytosol | 2.3.1.179, 2.3.1.41 | NC_019729_1_1586408_1585446 or NC_019729_1_2585657_2584425 | -
Dodecanoyl-[acyl-carrier protein]: malonyl-CoA C-acyltransferase(decarboxylating, oxoacyl- and enoyl-reducing and thioester-hydrolysing) | H+ + NADPH + (2E)-Dodecenoyl-[acp] -> NADP + Dodecanoyl-ACP | cytosol | 1.3.1.39, 1.3.1.10 | NC_019729_1_6474341_6475099 | -
dodecanoyl-[acyl-carrier-protein]:malonyl-[acyl-carrier-protein] C-acyltransferase (decarboxylating) | H+ + Dodecanoyl-ACP + Malonyl-acyl-carrierprotein- -> CO2 + 3-oxotetradecanoyl-acp + ACP | cytosol | 2.3.1.179, 2.3.1.41 | NC_019729_1_1586408_1585446 or NC_019729_1_2585657_2584425 | -
Dodecanoyl-[acyl-carrier-protein] hydrolase | H2O + Dodecanoyl-ACP -> H+ + ACP + ddca | cytosol | 3.1.2.21 | NC_019729_1_3265960_3268197 or NC_019729_1_4676274_4674046 or NC_019763_1_259536_257080 | -
acyl-coenzyme A ligase | ATP + CoA + ddca -> PPi + H+ + AMP + Lauroyl-CoA | cytosol | 6.2.1.3 | - | -
Acyl-[acyl-carrier protein]:NADP+ oxidoreductase (A-specific) | H+ + NADPH + trans-2,3-Dehydroacyl-[acyl-carrier protein] -> NADP + Acyl-[acyl-carrier protein] | cytosol | 1.3.1.39, 1.3.1.10 | NC_019729_1_6474341_6475099 | -
(3R)-3-Hydroxypalmitoyl-[acyl-carrier protein] hydro-lyase | R-3-hydroxypalmitoyl-acyl-carrierprotein- <-> H2O + 2-Hexadecenoyl-[acyl-carrier protein] | cytosol | 4.2.1.59, 4.2.1.58, 4.2.1.60, 4.2.1.61 | - | -
3-oxoacyl-[acyl-carrier-protein] synthase (n-C12:1) | H+ + Malonyl-acyl-carrierprotein- + cis-dec-3-enoyl-[acyl-carrier protein] -> CO2 + ACP + 3-oxo-cis-dodec-5-enoyl-[acyl-carrier protein] | cytosol | 2.3.1.179, 2.3.1.41 | NC_019729_1_2585657_2584425 | -
3-oxoacyl-[acyl-carrier-protein] reductase (n-C12:1) | H+ + NADPH + 3-oxo-cis-dodec-5-enoyl-[acyl-carrier protein] <-> NADP + (R)-3-hydroxy-cis-dodec-5-enoyl-[acyl-carrier protein] | cytosol | 1.1.1.100 | NC_019729_1_5991092_5991823 | -
3-hydroxyacyl-[acyl-carrier-protein] dehydratase (n-C12:1) | (R)-3-hydroxy-cis-dodec-5-enoyl-[acyl-carrier protein] -> H2O + trans-3-cis-5-dodecenoyl-[acyl-carrier protein] | cytosol | 4.2.1.59, 4.2.1.58, 4.2.1.60, 4.2.1.61 | - | -
3-oxoacyl-[acyl-carrier-protein] synthase (n-C14:1) | H+ + Malonyl-acyl-carrierprotein- + cis-dodec-5-enoyl-[acyl-carrier protein] -> CO2 + ACP + 3-oxo-cis-myristol-7-eoyl-[acyl-carrier protein] | cytosol | 2.3.1.179, 2.3.1.41 | NC_019729_1_2585657_2584425 | -
3-oxoacyl-[acyl-carrier-protein] reductase (n-C14:1) | H+ + NADPH + 3-oxo-cis-myristol-7-eoyl-[acyl-carrier protein] <-> NADP + (R)-3-hydroxy-cis-myristol-7-eoyl-[acyl-carrier protein] | cytosol | 1.1.1.100 | NC_019729_1_5991092_5991823 | -
3-hydroxyacyl-[acyl-carrier-protein] dehydratase (n-C14:1) | (R)-3-hydroxy-cis-myristol-7-eoyl-[acyl-carrier protein] -> H2O + trans-3-cis-7-myristoleoyl-[acyl-carrier protein] | cytosol | 4.2.1.59, 4.2.1.58, 4.2.1.60, 4.2.1.61 | - | -
3-oxoacyl-[acyl-carrier-protein] synthase (n-C16:1) | H+ + Malonyl-acyl-carrierprotein- + Tetradecenoyl-ACP -> CO2 + ACP + 3-oxo-cis-palm-9-eoyl-[acyl-carrier protein] | cytosol | 2.3.1.179, 2.3.1.41 | NC_019729_1_2585657_2584425 | -
3-oxoacyl-[acyl-carrier-protein] reductase (n-C16:1) | H+ + NADPH + 3-oxo-cis-palm-9-eoyl-[acyl-carrier protein] <-> NADP + (R)-3-hydroxy-cis-palm-9-eoyl-[acyl-carrier protein] | cytosol | 1.1.1.100 | NC_019729_1_5991092_5991823 | -
3-hydroxyacyl-[acyl-carrier-protein] dehydratase (n-C16:1) | (R)-3-hydroxy-cis-palm-9-eoyl-[acyl-carrier protein] -> H2O + trans-3-cis-9-palmitoleoyl-[acyl-carrier protein] | cytosol | 4.2.1.59, 4.2.1.58, 4.2.1.60, 4.2.1.61 | - | -
3-oxoacyl-[acyl-carrier-protein] synthase (n-C18:1) | H+ + Malonyl-acyl-carrierprotein- + Hexadecenoyl-ACP -> CO2 + ACP + 3-oxo-cis-vacc-11-enoyl-[acyl-carrier protein] | cytosol | 2.3.1.179, 2.3.1.41 | NC_019729_1_2585657_2584425 | -
3-oxoacyl-[acyl-carrier-protein] reductase (n-C18:1) | H+ + NADPH + 3-oxo-cis-vacc-11-enoyl-[acyl-carrier protein] <-> NADP + (R)-3-hydroxy-cis-vacc-11-enoyl-[acyl-carrier protein] | cytosol | 1.1.1.100 | NC_019729_1_5991092_5991823 | -
3-hydroxyacyl-[acyl-carrier-protein] dehydratase (n-C18:1) | (R)-3-hydroxy-cis-vacc-11-enoyl-[acyl-carrier protein] -> H2O + trans-3-cis-11-vacceoyl-[acyl-carrier protein] | cytosol | 4.2.1.59, 4.2.1.58, 4.2.1.60, 4.2.1.61 | - | -
fatty-acyl-ACP hydrolase | H2O + Decanoyl-ACP -> H+ + ACP + Decanoate | cytosol | 3.1.2.14 | - | -
fatty-acid--CoA ligase (decanoate), peroxisomal | ATP + CoA + Decanoate -> PPi + H+ + AMP + Decanoyl-CoA | cytosol | 6.2.1.3 | - | -
fatty-acyl-ACP hydrolase | H2O + Myristoyl-ACP -> H+ + ACP + Myristic acid | cytosol | 3.1.2.14 | - | -
acyl-coenzyme A ligase | ATP + CoA + Myristic acid -> PPi + H+ + AMP + Myristoyl-CoA | cytosol | 6.2.1.3 | - | -
fatty-acid-CoA ligase (decanoate transport via vectoral Co-A coupling) | ATP [cytosol] + CoA [cytosol] + H+ [extracellular space] + Decanoate [extracellular space] -> PPi [cytosol] + 2 H+ [cytosol] + AMP [cytosol] + Decanoyl-CoA [cytosol] | several | 6.2.1.3 | - | -
fatty-acid-CoA ligase (dodecanoate transport via vectoral Co-A coupling) | ATP [cytosol] + CoA [cytosol] + H+ [extracellular space] + ddca [extracellular space] -> PPi [cytosol] + 2 H+ [cytosol] + AMP [cytosol] + Lauroyl-CoA [cytosol] | several | 6.2.1.3 | - | -
fatty-acid-CoA ligase (tetradecanoate transport via vectoral Co-A coupling) | ATP [cytosol] + CoA [cytosol] + H+ [extracellular space] + Myristic acid [extracellular space] -> PPi [cytosol] + 2 H+ [cytosol] + AMP [cytosol] + Myristoyl-CoA [cytosol] | several | 6.2.1.3 | - | -
fatty-acid-CoA ligase (tetradecenoate transport via vectoral Co-A coupling) | ATP [cytosol] + CoA [cytosol] + H+ [extracellular space] + tetradecenoate [extracellular space] -> PPi [cytosol] + H+ [cytosol] + AMP [cytosol] + Tetradecenoyl-CoA [cytosol] | several | 6.2.1.3 | - | -
fatty-acid-CoA ligase (hexadecanoate transport via vectoral Co-A coupling) | ATP [cytosol] + CoA [cytosol] + H+ [extracellular space] + Palmitate [extracellular space] -> PPi [cytosol] + 2 H+ [cytosol] + AMP [cytosol] + Palmitoyl-CoA [cytosol] | several | 6.2.1.3 | - | -
fatty-acid-CoA ligase (hexadecenoate transport via vectoral Co-A coupling) | ATP [cytosol] + CoA [cytosol] + H+ [extracellular space] + hexadecenoate [extracellular space] -> PPi [cytosol] + H+ [cytosol] + AMP [cytosol] + Hexadecenoyl-CoA [cytosol] | several | 6.2.1.3 | - | -
fatty-acid-CoA ligase (octadecanoate transport via vectoral Co-A coupling) | ATP [cytosol] + CoA [cytosol] + H+ [extracellular space] + ocdca [extracellular space] -> PPi [cytosol] + 2 H+ [cytosol] + AMP [cytosol] + strcoa [cytosol] | several | 6.2.1.3 | - | -
fatty-acid-CoA ligase (octadecenoate transport via vectoral Co-A coupling) | ATP [cytosol] + CoA [cytosol] + H+ [extracellular space] + octadecenoate [extracellular space] -> PPi [cytosol] + H+ [cytosol] + AMP [cytosol] + Octadecenoyl-CoA [cytosol] | several | 6.2.1.3 | - | -
fatty-acid-CoA ligase (hexanoate transport via vectoral Co-A coupling) | ATP [cytosol] + CoA [cytosol] + H+ [extracellular space] + Hexanoate [extracellular space] -> PPi [cytosol] + 2 H+ [cytosol] + AMP [cytosol] + Hexanoyl-CoA [cytosol] | several | 6.2.1.3 | - | -
fatty-acid-CoA ligase (octanoate transport via vectoral Co-A coupling) | ATP [cytosol] + CoA [cytosol] + H+ [extracellular space] + octanoate [extracellular space] -> PPi [cytosol] + 2 H+ [cytosol] + AMP [cytosol] + Octanoyl-CoA [cytosol] | several | 6.2.1.3 | - | -
fatty-acid--CoA ligase (octadecynoate) | ATP + CoA + octadecynoate -> PPi + AMP + Octadecynoyl-CoA | cytosol | 6.2.1.3 | - | -
fatty-acyl-ACP hydrolase | H2O + Octadecanoyl-ACP -> H+ + ACP + ocdca | cytosol | 3.1.2.14 | - | -
acyl-coenzyme A ligase | ATP + CoA + ocdca -> PPi + H+ + AMP + strcoa | cytosol | 6.2.1.3 | - | -
fatty-acid--CoA ligase (Iso-C16:1) | ATP + CoA + Fatty acid (Iso-C16:1) <-> PPi + H+ + AMP + Iso-C16:1 CoA | cytosol | 6.2.1.3 | - | -
fatty-acid--CoA ligase (anteiso-C17:1) | ATP + CoA + Fatty acid (Anteiso-C17:1) <-> PPi + H+ + AMP + Anteiso-C17:1 CoA | cytosol | 6.2.1.3 | - | -
fatty-acid--CoA ligase (Iso-C17:1) | ATP + CoA + Fatty acid (Iso-C17:1) <-> PPi + H+ + AMP + Iso-C17:1 CoA | cytosol | 6.2.1.3 | - | -
fatty-acid--CoA ligase (Iso-C14:0) | ATP + CoA + fa1 -> PPi + AMP + Iso-C14:0 CoA | cytosol | 6.2.1.3 | - | -
fatty-acid--CoA ligase (anteiso-C15:0) | ATP + CoA + fa4 -> PPi + AMP + Anteiso-C15:0 CoA | cytosol | 6.2.1.3 | - | -
fatty-acid--CoA ligase (Iso-C15:0) | ATP + CoA + fa3 -> PPi + AMP + Iso-C15:0 CoA | cytosol | 6.2.1.3 | - | -
fatty-acid--CoA ligase (Iso-C16:0) | ATP + CoA + fa6 -> PPi + AMP + Iso-C16:0 CoA | cytosol | 6.2.1.3 | - | -
fatty-acid--CoA ligase (Iso-C17:0) | ATP + CoA + fa11 -> PPi + AMP + Iso-C17:0 CoA | cytosol | 6.2.1.3 | - | -
acyl coa transferase (c18:1(c9)) | ATP + CoA + Oleate -> PPi + H+ + AMP + cis-octadec-9-enoyl-coa | cytosol | 6.2.1.3 | - | -
b-ketoacyl synthetase (Iso-C14:0) | 12 H+ + 8 NADPH + 4 Malonyl-acyl-carrierprotein- + Iso-C6:0 ACP -> 4 H2O + 4 CO2 + 8 NADP + 4 ACP + Iso-C14:0 ACP | cytosol | 2.3.1.179, 2.3.1.41 | NC_019729_1_2585657_2584425 | -
b-ketoacyl synthetase (Iso-C15:0) | 12 H+ + 8 NADPH + 4 Malonyl-acyl-carrierprotein- + Iso-C7:0 ACP -> 4 H2O + 4 CO2 + 8 NADP + 4 ACP + iso-C15:0 ACP | cytosol | 2.3.1.179, 2.3.1.41 | NC_019729_1_2585657_2584425 | -
b-ketoacyl synthetase (C15:0) | 15 H+ + 10 NADPH + 5 Malonyl-acyl-carrierprotein- + Fatty Acid (n-C5:0 ACP) -> 5 H2O + 5 CO2 + 10 NADP + 5 ACP + pentadecanoyl-ACP (n-C15:0ACP) | cytosol | 2.3.1.179, 2.3.1.41 | NC_019729_1_2585657_2584425 | -
b-ketoacyl synthetase (Iso-C16:0) | 15 H+ + 10 NADPH + 5 Malonyl-acyl-carrierprotein- + Iso-C6:0 ACP -> 5 H2O + 5 CO2 + 10 NADP + 5 ACP + Iso-C16:0 ACP | cytosol | 2.3.1.179, 2.3.1.41 | NC_019729_1_2585657_2584425 | -
b-ketoacyl synthetase (C17:0) | 18 H+ + 12 NADPH + 6 Malonyl-acyl-carrierprotein- + Fatty Acid (n-C5:0 ACP) -> 6 H2O + 6 CO2 + 12 NADP + 6 ACP + heptadecanoyl-ACP (n-C17:0ACP) | cytosol | 2.3.1.179, 2.3.1.41 | NC_019729_1_2585657_2584425 | -
MALONYL-ACPDECARBOX-RXN | H+ + Malonyl-acyl-carrierprotein- -> CO2 + Acetyl-ACP | cytosol | 2.3.1.179, 2.3.1.41 | NC_019729_1_2585657_2584425 | -
Acyl-[acyl-carrier-protein]:malonyl-[acyl-carrier-protein] C-acyltransferase (decarboxylating) | H+ + Malonyl-acyl-carrierprotein- + Acetyl-ACP -> CO2 + Acetoacetyl-ACP + ACP | cytosol | 2.3.1.179, 2.3.1.41 | NC_019729_1_1586408_1585446 or NC_019729_1_2585657_2584425 | -
RXN-9548 | H2O + Stearoyl-[acyl-carrier protein] -> H+ + ACP + ocdca | cytosol | 3.1.2.14 | - | -